Pathway: Vitamin B6 metabolism - Bifidobacterium breve 12L
KEGG pathway bbre00750
Organism: Bifidobacterium breve 12L (Prokaryotes > Bacteria > Actinomycetota > Bifidobacterium)
Genes are placed on KEGG's reference pathway by orthology. The organism may not use every step.
Class: Metabolism > Metabolism of cofactors and vitamins

Reactions:
2-Oxo-3-hydroxy-4-phosphobutanoate <=> O-Phospho-4-hydroxy-L-threonine. O-Phospho-4-hydroxy-L-threonine + 2-Oxoglutarate <=> 2-Oxo-3-hydroxy-4-phosphobutanoate + L-Glutamate (R05085, EC 2.6.1.52). Catalysed by phosphoserine aminotransferase: serC (B12L_1498).
D-Ribose 5-phosphate + D-Glyceraldehyde 3-phosphate + L-Glutamine => Pyridoxal phosphate. D-Ribose 5-phosphate + D-Glyceraldehyde 3-phosphate + L-Glutamine <=> Pyridoxal phosphate + L-Glutamate + 3 H2O + Orthophosphate (R10089, EC 4.3.3.6). Catalysed by pyridoxal 5'-phosphate synthase pdxS subunit: pdxS (B12L_0465); pyridoxal 5'-phosphate synthase pdxT subunit: pdxT (B12L_0466).
O-Phospho-4-hydroxy-L-threonine => 4-Hydroxy-L-threonine. O-Phospho-4-hydroxy-L-threonine + H2O <=> 4-Hydroxy-L-threonine + Orthophosphate (R05086, EC 4.2.3.1). Catalysed by threonine synthase: thrC (B12L_0638).
Pyridoxine <=> Pyridoxal. Pyridoxine + NADP+ <=> Pyridoxal + NADPH + H+ (R01708, EC 1.1.1.65). Catalysed by pyridoxine 4-dehydrogenase: B12L_0315, B12L_0647.
Pyridoxal => Pyridoxal phosphate. ATP + Pyridoxal <=> ADP + Pyridoxal phosphate (R00174, EC 2.7.1.35). Catalysed by pyridoxine kinase: B12L_0746.
Pyridoxine => Pyridoxine phosphate. ATP + Pyridoxine <=> ADP + Pyridoxine phosphate (R01909, EC 2.7.1.35). Catalysed by pyridoxine kinase: B12L_0746.
Pyridoxamine => Pyridoxamine phosphate. ATP + Pyridoxamine <=> ADP + Pyridoxamine phosphate (R02493, EC 2.7.1.35). Catalysed by pyridoxine kinase: B12L_0746.

Modules complete in this genome:
Pyridoxal phosphate biosynthesis, R5P + glyceraldehyde-3P + glutamine => pyridoxal-P (M00916)
